One subsystem of 679190.3 (emmamglass/bacterialvaginosis_interactions), a genome-scale metabolic model of Hoylesella buccalis ATCC 35310: 22 reactions and 16 genes.
The model file names no subsystems; reactions are grouped by the subsystem or pathway that their identifiers have in BiGG, VMH, KEGG or MetaCyc, so a group may be only a fragment of its pathway.
The model names genes by KEGG entries, such as peo:AS203_07060. These are probably homologs, not this organism's own genes.

reaction | equation | compartment | EC | gene rule | PMID
Menf | Chorismate ⇌ Isochorismate | cytosol | 5.4.4.2, 5.4.99.6 | peo:AS203_07060 | -
Sephchc Synthase | 2-Oxoglutarate + H+ + Isochorismate → 2-Succinyl-5-enolpyruvyl-6-hydroxy-3-cyclohexene-1-carboxylate + CO2 | cytosol | 2.2.1.9 | pru:PRU_1685 | -
R08774 | 2-Polyprenyl-6-methoxy-1,4-benzoquinone + S-Adenosyl-L-methionine ⇌ 2-Polyprenyl-3-methyl-6-methoxy-1,4-benzoquinone + S-Adenosyl-homocysteine + H+ | cytosol | 2.1.1.201 | poc:NCTC13071_01451 | -
S-Adenosyl-L-Methione:Demethylmenaquinone Methyltransferase | 2dmmq7 + S-Adenosyl-L-methionine ⇌ mql7 + S-Adenosyl-homocysteine + H+ | cytosol | 2.1.1.163 | poc:NCTC13071_01451 | -
S-adenosyl-L-methione:demethylmenaquinol methyltransferase | Demethylmenaquinol + S-Adenosyl-L-methionine ⇌ Menaquinol + S-Adenosyl-homocysteine + H+ | cytosol | 2.1.1.163 | poc:NCTC13071_01451 | -
R05614 | 2-Octaprenyl-3-methyl-5-hydroxy-6-methoxy-1,4-benzoquinone + S-Adenosyl-L-methionine ⇌ Ubiquinone-8 + S-Adenosyl-homocysteine + 3 H+ | cytosol | 2.1.1.64 | pmz:HMPREF0659_A6377 | -
S-Adenosyl-L-Methionine:3-(All-Trans-Octaprenyl)Benzene-1,2-Diol 2-O-Methyltransferase | 2-Octaprenyl-6-hydroxyphenol + S-Adenosyl-L-methionine ⇌ 2-Octaprenyl-6-methoxyphenol + S-Adenosyl-homocysteine + H+ | cytosol | 2.1.1.222 | pmz:HMPREF0659_A6377 | -
S-Adenosyl-L-Methionine:3-Polyprenylcatechol 1-O-Methyltransferase; | 3-Polyprenylcatechol + S-Adenosyl-L-methionine ⇌ 2-Polyprenyl-6-methoxyphenol + S-Adenosyl-homocysteine + H+ | cytosol | 2.1.1.-, 2.1.1.222 | pmz:HMPREF0659_A6377 | -
R08781 | 2-Polyprenyl-3-methyl-5-hydroxy-6-methoxy-1,4-benzoquinone + S-Adenosyl-L-methionine ⇌ S-Adenosyl-homocysteine + Q | cytosol | 2.1.1.114, 2.1.1.64 | pmz:HMPREF0659_A6377 | -
Nadh:Menaquinone Oxidoreductase | NADH + H+ + mql7 ⇌ NAD + Menaquinol | cytosol | 1.6.5.2 | dml:Dmul_08400 | -
rxn03397_c | 2-Octaprenyl-6-methoxy-1,4-benzoquinone + S-Adenosyl-L-methionine → 2-Octaprenyl-3-methyl-6-methoxy-1,4-benzoquinone + S-Adenosyl-homocysteine + H+ | cytosol | 2.1.1.201 | poc:NCTC13071_01451 | -
Tyrosine Transaminase | L-Tyrosine + 2-Oxoglutarate ⇌ p-hydroxyphenylpyruvate + L-Glutamate | cytosol | 2.6.1.1, 2.6.1.5, 2.6.1.57 | poc:NCTC13071_01799 or pdt:Prede_0674 or poc:NCTC13071_02327 | -
(1R,6R)-6-hydroxy-2-succinylcyclohexa-2,4-diene-1-carboxylate hydrolyase (2-succinylbenzoate-forming) | SHCHC → Succinylbenzoate + H2O | cytosol | 4.2.1.113 | pmz:HMPREF0659_A6052 | -
O-Succinylbenzoate:CoA ligase (AMP-forming) | Succinylbenzoate + ATP + CoA → Succinylbenzoyl-CoA + PPi + AMP + H+ | cytosol | 6.2.1.26 | peo:AS203_07040 | -
Naphthoate Synthase | Succinylbenzoyl-CoA + H+ ⇌ 1,4-Dihydroxy-2-naphthoyl-CoA + H2O | cytosol | 4.1.3.36 | poc:NCTC13071_01463 | -
1,4-dihydroxy-2-naphthoyl-CoA hydrolase | H2O + 1,4-Dihydroxy-2-naphthoyl-CoA → CoA + H+ + 1-4-Dihydroxy-2-naphthoate | cytosol | 3.1.2.28 | poc:NCTC13071_01466 | -
rxn04673 | 1-4-Dihydroxy-2-naphthoate + Phytyl diphosphate → Demethylphylloquinone + CO2 + PPi + 2 H+ | cytosol | 2.5.1.- | peo:AS203_09335 | -
rxn04674 | Demethylphylloquinone + S-Adenosyl-L-methionine → Vitamin K1 + S-Adenosyl-homocysteine + H+ | cytosol | 2.1.1.163 | poc:NCTC13071_01451 | -
R08588 | Dehypoxanthine futalosine → Cyclic de-hypoxanthine futalosine + 2 H+ | cytosol | 1.21.-.- | tts:Ththe16_1102 | -
4-hydroxy-3-polyprenylbenzoate carboxy-lyase | 2-Polyprenylphenol + CO2 ⇌ 4-Hydroxy-3-polyprenylbenzoate + H+ | cytosol | 4.1.1.- | din:Selin_2041 | -
R08767 | H2O + NAD + CoA + 4-Coumaroyl-CoA ⇌ NADH + Acetyl-CoA + H+ + 4-Hydroxybenzoyl-CoA | cytosol | - | - | -
4-Hydroxybenzoyl-CoA hydrolase | 4-Hydroxybenzoyl-CoA + H2O → CoA + 4-Hydroxybenzoate + H+ | cytosol | 3.1.2.23 | gpb:HDN1F_32790 | -

Genes: peo:AS203_07060, gpb:HDN1F_32790, poc:NCTC13071_01451, poc:NCTC13071_01799, pdt:Prede_0674, poc:NCTC13071_02327, peo:AS203_09335, dml:Dmul_08400, pmz:HMPREF0659_A6052, poc:NCTC13071_01463, tts:Ththe16_1102, pmz:HMPREF0659_A6377, din:Selin_2041, poc:NCTC13071_01466, pru:PRU_1685, peo:AS203_07040

Subsystem: Ubiquinone and other terpenoid-quinone biosynthesis